One subsystem of 793_or_mb1_mdr_rdr_dp_mb2_lib_bz_fix (JorgeAEP/JorgeEspejel_MasterThesis), a genome-scale metabolic model of an organism or community that the file does not name: 19 reactions and 4 genes.
The model file names no subsystems; reactions are grouped by the subsystem or pathway that their identifiers have in BiGG, VMH, KEGG or MetaCyc, so a group may be only a fragment of its pathway.

1. 1 Pyrroline 2 carboxylate cyclation
   5-Amino-2-oxopentanoate <=> 1-Pyrroline-2-carboxylate + H2O + H+  (cytosol)
   Genes: none (spontaneous)

2. Aminopeptidase  Ala His
   L alaninylhistidine + H2O => L-Alanine + L-Histidine  (cytosol)
   Genes: COIDJP_01957 or COIDJP_04299

3. Aminopeptidase  Ala Leu
   L alaninylleucine + H2O => L-Alanine + L-Leucine  (cytosol)
   Genes: COIDJP_01957 or COIDJP_04299

4. Hydrolysis of Leucylleucine in the small intestine for cellular uptake, EC 3.4.13
   H2O + Leucylleucine <=> 2 L-Leucine  (cytosol)
   Genes: COIDJP_01957 or COIDJP_04299

5. Aminopeptidase  Ala Thr
   L alaninylthreonine + H2O => L-Alanine + L-Threonine  (cytosol)
   Genes: COIDJP_01957 or COIDJP_04299

6. Aminopeptidase  Ala Trp
   L alaninyltryptophan + H2O => L-Alanine + L-Tryptophan  (cytosol)
   Genes: COIDJP_01957 or COIDJP_04299

7. Aminopeptidase  Gly Gln
   L glycinylglutamine + H2O => L-Glutamine + Glycine  (cytosol)
   Genes: COIDJP_01957 or COIDJP_04299

8. Aminopeptidase  Gly Glu
   L glycinylglutamate + H2O => L-Glutamate + Glycine  (cytosol)
   Genes: COIDJP_01957 or COIDJP_04299

9. Aminopeptidase  Gly Met
   L Glycinylmethionine + H2O => Glycine + L-Methionine  (cytosol)
   Genes: COIDJP_01957 or COIDJP_04299

10. Aminopeptidase  Gly Ser
   L glycinylserine + H2O => Glycine + L-Serine  (cytosol)
   Genes: COIDJP_01957 or COIDJP_04299

11. Aminopeptidase  His Gly
   H2O + L histidinylglycine => Glycine + L-Histidine  (cytosol)
   Genes: COIDJP_01957 or COIDJP_04299

12. Aminopeptidase  His His
   H2O + L histidinylhistidine => 2 L-Histidine  (cytosol)
   Genes: COIDJP_01957 or COIDJP_04299

13. Beta Alaninamide amidohydrolase
   Beta Alaninamide + H2O => Beta-Alanine + Ammonium  (cytosol)
   Genes: COIDJP_02446 or COIDJP_03076

14. Beta alanine L alanine dipeptidase
   Beta alanylL alanine + H2O => D-Alanine + L-Alanine  (cytosol)
   Genes: COIDJP_03076

15. Beta alanine beta alanine dipeptidase
   Beta alanyl beta alanine + H2O => 2 D-Alanine  (cytosol)
   Genes: COIDJP_03076

16. Beta alanine L glycine dipeptidase
   Beta alanylL glycine + H2O => D-Alanine + Glycine  (cytosol)
   Genes: COIDJP_03076

17. Beta alanine L leucine dipeptidase
   Beta alanylL leucine + H2O => D-Alanine + L-Leucine  (cytosol)
   Genes: COIDJP_03076

18. Hydrolysis of glycylycine for uptake
   Glycylglycine + H2O => 2 Glycine  (cytosol)
   Genes: COIDJP_01957 or COIDJP_04299

19. Hydrolysis of glycylphenylalanine, EC 3.4.11.2
   Glycylphenylalanine + H2O => Glycine + L-Phenylalanine  (cytosol)
   Genes: COIDJP_01957 or COIDJP_04299

Genes: COIDJP_01957, COIDJP_04299, COIDJP_02446, COIDJP_03076

Subsystem: Alternate Carbon and Nitrogen source, Dipeptide Metabolism